iNovo_base_2022 (GLBRC/iNovo): Peptidoglycan biosynthesis
Organism: an organism or community that the file does not name
3 reactions and 4 genes.
The model file names no subsystems; reactions are grouped by the subsystem or pathway that their identifiers have in BiGG, VMH, KEGG or MetaCyc, so a group may be only a fragment of its pathway.

1. undecaprenyl-diphosphate phosphohydrolase
   di-trans,poly-cis-Undecaprenyl diphosphate + H2O → di-trans,poly-cis-Undecaprenyl phosphate + Orthophosphate  (cytosol)
   Genes: SARO_RS12385 or SARO_RS16170

2. UDP-N-acetylmuramoyl-L-alanyl-gamma-D-glutamyl-meso-2,6-diaminopimeloyl-D-alanyl-D-alanine:undecaprenyl-phosphate phospho-N-acetylmuramoyl-pentapeptide-transferase
   UDP-N-acetylmuramoyl-L-alanyl-D-glutamyl-6-carboxy-L-lysyl-D-alanyl-D-alanine + di-trans,poly-cis-Undecaprenyl phosphate → UMP + Undecaprenyl-diphospho-N-acetylmuramoyl-L-alanyl-D-glutamyl-meso-2,6-diaminopimeloyl-D-alanyl-D-alanine  (cytosol)
   Genes: SARO_RS05635

3. UDP-N-acetyl-D-glucosamine:undecaprenyl-diphospho-N-acetylmuramoyl-L-alanyl-gamma-D-glutamyl-meso-2,6-diaminopimeloyl-D-alanyl-D-alanine 4-beta-N-acetylglucosaminlytransferase
   Undecaprenyl-diphospho-N-acetylmuramoyl-L-alanyl-D-glutamyl-meso-2,6-diaminopimeloyl-D-alanyl-D-alanine + UDP-N-acetyl-alpha-D-glucosamine → Undecaprenyl-diphospho-N-acetylmuramoyl-(N-acetylglucosamine)-L-alanyl-D-glutamyl-meso-2,6-diaminopimeloyl-D-alanyl-D-alanine + UDP  (cytosol)
   Genes: SARO_RS05650